Path2Models BMID000000140514: Retinol metabolism
Organism: Exiguobacterium sibiricum (strain DSM 17290 / JCM 13490 / 255-15)
2 reactions and 2 genes.
The model assigns no subsystems; reactions are grouped by the KEGG pathway of their KEGG reaction, so a group may be only a fragment of its pathway. Arrows are two-way because the pipeline did not curate directions.

reaction | equation | compartment | EC | gene rule | PMID
MNXR4592_i: retinol:NAD+ oxidoreductase | H(+) + NADH(2-) + retinal <=> all-trans-retinol + NAD(+) | intracellular | 1.1.1.1, 1.1.1.105 | EXIG_RS07940 [Exig_1536] or EXIG_RS11260 [Exig_2206] | -
MNXR4593_i: retinol: NADP+ oxidoreductase | H(+) + retinal + NADPH <=> all-trans-retinol + NADP(+) | intracellular | 1.1.1.-, 1.1.1.105, 1.1.1.300 | EXIG_RS07940 [Exig_1536] or EXIG_RS11260 [Exig_2206] | -